purine deoxyribonucleosides degradation II in an organism or community that the file does not name
Subsystem of output_orthofinder_from_HS (PaulineGHG/aucomana), a genome-scale metabolic model of an organism or community that the file does not name. It holds 3 reactions and 2 genes.

- H+ + H2O + 2'-deoxyadenosine => ammonium + 2'-deoxyinosine in the cytosol. adenosine deaminase, encoded by ECIAI1_1674.
- 2'-deoxyinosine + phosphate <=> hypoxanthine + 2-deoxy-α-D-ribose 1-phosphate in the cytosol. purine nucleoside phosphorylase, encoded by ECIAI1_4607.
- 2'-deoxyguanosine + phosphate <=> guanine + 2-deoxy-α-D-ribose 1-phosphate in the cytosol. purine nucleoside phosphorylase, encoded by ECIAI1_4607.